One subsystem of Model Exported from COBRA Toolbox (Robaina/cgem_galapagos), a genome-scale metabolic model of Prochlorococcus marinus subsp. pastoris str. CCMP1986: 13 reactions and 42 genes.

reaction | equation | compartment | EC | gene rule | PMID
ferredoxin---NADP+ reductase | NADP+ + H+ + 2 Reduced ferredoxin <=> NADPH + 2 Oxidized ferredoxin | cytoplasm | - | - | -
diphosphate phosphohydrolase | H2O + Diphosphate => 2 Orthophosphate | cytoplasm | - | COBRAProtein188 [PMM0494] and COBRAProtein195 [PMM0511] | -
Triphosphate phosphohydrolase | H2O + Triphosphate <=> Orthophosphate + Diphosphate | cytoplasm | - | COBRAProtein188 [PMM0494] and COBRAProtein195 [PMM0511] | -
superoxide:superoxide oxidoreductase | 2 H+ + 2 Superoxide anion => Oxygen + Hydrogen peroxide | cytoplasm | - | COBRAProtein434 [PMM1294] | -
NAD(P)H dehydrogenase (plastoquinone-8 & 3 protons) (periplasm) | NADPH [cytoplasm] + 4 H+ [cytoplasm] + Plastoquinone_p [periplasm] => NADP+ [cytoplasm] + 3 H+ p [periplasm] + Plastoquinol_p [periplasm] | several | - | COBRAProtein57 [PMM0160] and COBRAProtein168 [PMM0435] and COBRAProtein121 [PMM0294] and COBRAProtein50 [PMM0150] and COBRAProtein229 [PMM0594] and COBRAProtein54 [PMM0157] and COBRAProtein49 [PMM0149] and COBRAProtein55 [PMM0158] and COBRAProtein64 [PMM0172] and COBRAProtein56 [PMM0159] and COBRAProtein119 [PMM0292] and COBRAProtein120 [PMM0293] and COBRAProtein220 [PMM0570] and COBRAProtein48 [PMM0145] and COBRAProtein504 [PMM1559] and COBRAProtein27 [PMM0082] | -
ATP synthase (periplasm) | 3 ADP [cytoplasm] + 3 Orthophosphate [cytoplasm] + 14 H+ p [periplasm] => 3 H2O [cytoplasm] + 3 ATP [cytoplasm] + 14 H+ [cytoplasm] | several | - | COBRAProtein469 [PMM1438] and COBRAProtein470 [PMM1439] and COBRAProtein474 [PMM1450] and COBRAProtein475 [PMM1451] and COBRAProtein476 [PMM1452] and COBRAProtein477 [PMM1453] and COBRAProtein478 [PMM1454] and COBRAProtein479 [PMM1455] and COBRAProtein480 [PMM1456] | -
cytochrome b6/f complex periplasm | 2 H+ [cytoplasm] + 2 Ferricytochrome c p [periplasm] + Plastoquinol_p [periplasm] => 4 H+ p [periplasm] + 2 Ferrocytochrome c p [periplasm] + Plastoquinone_p [periplasm] | several | - | COBRAProtein135 [PMM0325] and COBRAProtein136 [PMM0326] and COBRAProtein179 [PMM0461] and COBRAProtein180 [PMM0462] and COBRAProtein272 [PMM0740] and COBRAProtein368 [PMM1058] and COBRAProtein398 [PMM1152] | -
cytochrome c oxidase, synechocystis (2 protons) | Oxygen [cytoplasm] + 8 H+ [cytoplasm] + 4 Ferrocytochrome c p [periplasm] => 2 H2O [cytoplasm] + 4 H+ p [periplasm] + 4 Ferricytochrome c p [periplasm] | several | - | COBRAProtein174 [PMM0448] and COBRAProtein170 [PMM0444] and COBRAProtein171 [PMM0445] and COBRAProtein172 [PMM0446] and COBRAProtein173 [PMM0447] and COBRAProtein300 [PMM0814] | -
cytochrome b6/f complex periplasm | 2 H+ [cytoplasm] + 2 Oxidized plastocyanin p [periplasm] + Plastoquinol_p [periplasm] => 4 H+ p [periplasm] + Plastoquinone_p [periplasm] + 2 Reduced plastocyanin p [periplasm] | several | - | COBRAProtein135 [PMM0325] and COBRAProtein136 [PMM0326] and COBRAProtein179 [PMM0461] and COBRAProtein180 [PMM0462] and COBRAProtein272 [PMM0740] and COBRAProtein368 [PMM1058] and COBRAProtein398 [PMM1152] | -
cytochrome c oxidase, synechocystis (2 protons periplasm) | Oxygen [cytoplasm] + 8 H+ [cytoplasm] + 4 Reduced plastocyanin p [periplasm] => 2 H2O [cytoplasm] + 4 H+ p [periplasm] + 4 Oxidized plastocyanin p [periplasm] | several | - | COBRAProtein174 [PMM0448] and COBRAProtein170 [PMM0444] and COBRAProtein171 [PMM0445] and COBRAProtein172 [PMM0446] and COBRAProtein173 [PMM0447] and COBRAProtein300 [PMM0814] | -
cytochrome oxidase bd (plastocianine-8: 2 protons) (periplasm) | Oxygen [cytoplasm] + 2 Plastoquinol_p [periplasm] => 2 H2O [cytoplasm] + 2 Plastoquinone_p [periplasm] | several | - | COBRAProtein174 [PMM0448] and COBRAProtein170 [PMM0444] and COBRAProtein171 [PMM0445] and COBRAProtein172 [PMM0446] and COBRAProtein139 [PMM0336] | -
NAD(P)H dehydrogenase (plastoquinone-8 & 3 protons) (thylakoid) | NADPH [cytoplasm] + 4 H+ [cytoplasm] + Plastoquinone_th [unknownCompartment5] => NADP+ [cytoplasm] + 3 H+ th [unknownCompartment5] + Plastoquinol_th [unknownCompartment5] | several | - | COBRAProtein57 [PMM0160] and COBRAProtein168 [PMM0435] and COBRAProtein121 [PMM0294] and COBRAProtein50 [PMM0150] and COBRAProtein229 [PMM0594] and COBRAProtein54 [PMM0157] and COBRAProtein49 [PMM0149] and COBRAProtein55 [PMM0158] and COBRAProtein64 [PMM0172] and COBRAProtein56 [PMM0159] and COBRAProtein119 [PMM0292] and COBRAProtein120 [PMM0293] and COBRAProtein220 [PMM0570] and COBRAProtein48 [PMM0145] and COBRAProtein504 [PMM1559] and COBRAProtein27 [PMM0082] | -
cytochrome oxidase bd (plastocianine-8: 2 protons) (lumen) | Oxygen [cytoplasm] + 2 Plastoquinol_th [unknownCompartment5] => 2 H2O [cytoplasm] + 2 Plastoquinone_th [unknownCompartment5] | several | - | COBRAProtein174 [PMM0448] and COBRAProtein170 [PMM0444] and COBRAProtein171 [PMM0445] and COBRAProtein172 [PMM0446] and COBRAProtein139 [PMM0336] | -

Subsystem: Oxidative Phosphorylation